Path2Models BMID000000141862: Sulfur metabolism
Organism: Bacillus thuringiensis subsp. konkukian (strain 97-27)
15 reactions and 23 genes.
The model assigns no subsystems; reactions are grouped by the KEGG pathway of their KEGG reaction, so a group may be only a fragment of its pathway. Arrows are two-way because the pipeline did not curate directions.

- acetate + L-cysteine zwitterion ⇌ O-acetyl-L-serine zwitterion + hydrogen sulfide in the intracellular. O3-acetyl-L-serine:hydrogen-sulfide 2-amino-2-carboxyethyltransferase (EC 2.5.1.47, 2.5.1.49, 2.5.1.65, 4.2.99.8), encoded by BT9727_0063 or BT9727_1678 or BT9727_4106 or MetaCyc_GJID_74_MONOMER or MetaCyc_GJID_1764_MONOMER or MetaCyc_GJID_4179_MONOMER. KEGG R00897.
- CoA + O-acetyl-L-serine zwitterion ⇌ acetyl-CoA(4-) + L-serine in the intracellular. acetyl-CoA:L-serine O-acetyltransferase (EC 2.3.1.30), encoded by BT9727_0085 or BT9727_4948 or MetaCyc_GJID_109_MONOMER or MetaCyc_GJID_5039_MONOMER. KEGG R00586.
- O-succinyl-L-homoserinate(1-) + hydrogen sulfide ⇌ homocysteine zwitterion + succinate(2-) in the intracellular. O4-succinyl-L-homoserine:hydrogen sulfide S-(3-amino-3-carboxypropyl)transferase (EC 2.5.1.-, 2.5.1.48, 4.2.99.9), encoded by BT9727_3997. KEGG R01288.
- 3 H2O + 3 NADP(+) + hydrogen sulfide ⇌ 3 H(+) + 3 NADPH + HSO(3)(-) in the intracellular. hydrogen-sulfide:NADP+ oxidoreductase (EC 1.8.1.2, 1.8.2.2), encoded by BT9727_4489 or MetaCyc_GJID_4557_MONOMER. KEGG R00858.
- H(+) + thioredoxin disulfide + adenosine 3',5'-bisphosphate + HSO(3)(-) ⇌ thioredoxin + 3'-phosphoadenosine-5'-phosphosulfate in the intracellular. adenosine 3',5'-bisphosphate,sulfite:oxidized-thioredoxin oxidoreductase (3'-phosphoadenosine-5'-phosphosulfate -forming) (EC 1.8.4.8), encoded by BT9727_1303 or MetaCyc_GJID_1391_MONOMER. KEGG R02021.
- H(+) + 3'-phosphoadenosine-5'-phosphosulfate + ADP ⇌ adenosine 5'-phosphosulfate + ATP in the intracellular. ATP:adenylylsulfate 3'-phosphotransferase (EC 2.7.1.25), encoded by BT9727_1305 or MetaCyc_GJID_1393_MONOMER. KEGG R00509.
- H(+) + ATP + sulfate ⇌ diphosphate(3-) + adenosine 5'-phosphosulfate in the intracellular. ATP:sulfate adenylyltransferase (EC 2.7.7.4), encoded by BT9727_1304 or MetaCyc_GJID_1392_MONOMER. KEGG R00529.
- H2O + 3'-phosphoadenosine-5'-phosphosulfate ⇌ adenosine 5'-phosphosulfate + phosphate in the intracellular. 3'-Phospho-5'-adenylyl sulfate 3'-phosphohydrolase (EC 3.1.3.7), encoded by BT9727_1305. KEGG R00508.
- H(+) + sulfate + ADP ⇌ adenosine 5'-phosphosulfate + phosphate in the intracellular. ADP:sulfate adenylyltransferase (EC 2.7.7.5), encoded by BT9727_1304. KEGG R00530.
- H2O + adenosine 5'-phosphosulfate ⇌ 2 H(+) + AMP + sulfate in the intracellular. Adenylylsulfate sulfohydrolase (EC 3.6.2.1), encoded by BT9727_1304. KEGG R00531.
- 8 H(+) + 3 reduced ferredoxin + HSO(3)(-) ⇌ 3 oxidized ferredoxin + 3 H2O + hydrogen sulfide in the intracellular. Hydrogen-sulfide:ferredoxin oxidoreductase (EC 1.8.7.1), encoded by BT9727_4489. KEGG R00859.
- 3 H2O + hydrogen sulfide + an oxidized electron acceptor ⇌ 6 H(+) + AH2 + HSO(3)(-) in the intracellular. hydrogen-sulfide:acceptor oxidoreductase (EC 1.8.99.1), encoded by BT9727_4489. KEGG R00861.
- H(+) + hydrogen cyanide + trioxidosulfanidosulfate(1-) ⇌ H(+) + isothiocyanic acid + HSO(3)(-) in the intracellular. thiosulfate:cyanide sulfurtranserase (EC 2.8.1.1), encoded by MetaCyc_GJID_787_MONOMER or MetaCyc_GJID_1543_MONOMER. KEGG R01931.
- 2 H(+) + H2O + aldehyde + flavin mononucleotide + HSO(3)(-) ⇌ FMNH2 + dioxygen + an alkanesulfonate in the intracellular. alkanesulfonate, reduced-FMN:oxygen oxidoreductase (EC 1.14.14.5), encoded by MetaCyc_GJID_2740_MONOMER. KEGG R07210.
- CoA + O-succinyl-L-homoserinate(1-) ⇌ L-homoserine zwitterion + succinyl-CoA(5-) in the intracellular. Succinyl-CoA:L-homoserine O-succinyltransferase (EC 2.3.1.46), encoded by BT9727_5086. KEGG R01777.